One subsystem of bg11-EX_photon_e:159.35-EX_no3_e:0.08-no_N_7d_28Context_Model (extrevaro/e-merlin), a genome-scale metabolic model of an organism or community that the file does not name: 7 reactions and 74 genes.
The model file names no subsystems; reactions are grouped by the subsystem or pathway that their identifiers have in BiGG, VMH, KEGG or MetaCyc, so a group may be only a fragment of its pathway.

1. Cyclic Electron Flow
   2 H+ [cytosol] + Plastoquinone [thylakoid lumen] + 2 Reduced ferredoxin [cytosol] → Plastoquinol [thylakoid lumen] + 2 Oxidized ferredoxin [cytosol]
   Genes: SGL_RS06050

2. Ferredoxin---NADP+ reductase, EC 1.18.1.2
   H+ + NADP+ + 2 Reduced ferredoxin ⇌ NADPH + 2 Oxidized ferredoxin  (cytosol)
   Genes: (SGL_RS06260 and SGL_RS08960 and SGL_RS11630) or (SGL_RS08960 and SGL_RS10530 and SGL_RS11630) or (SGL_RS08960 and SGL_RS11630 and SGL_RS12135) or (SGL_RS08960 and SGL_RS11630 and SGL_RS13450)

3. Photosystem I (plastocyanin)
   2 Plastocyanin(Cu+) [thylakoid lumen] + 2 Oxidized ferredoxin [cytosol] + 2 Light [cytosol] → 2 Plastocyanin(Cu2+) [thylakoid lumen] + 2 Reduced ferredoxin [cytosol]
   Genes: (SGL_RS02435 and SGL_RS02560 and SGL_RS02600 and SGL_RS03975 and SGL_RS04090 and SGL_RS06050 and SGL_RS06305 and SGL_RS06310 and SGL_RS09805 and SGL_RS09810 and SGL_RS09960 and SGL_RS11240 and SGL_RS12620 and SGL_RS12695 and SGL_RS17820 and SGL_RS17825) or (SGL_RS02435 and SGL_RS02560 and SGL_RS03975 and SGL_RS04090 and SGL_RS06050 and SGL_RS06305 and SGL_RS06310 and SGL_RS09805 and SGL_RS09810 and SGL_RS09960 and SGL_RS11240 and SGL_RS12620 and SGL_RS12695 and SGL_RS17240 and SGL_RS17820 and SGL_RS17825)

4. Cytochrome b6/f complex
   2 H+ [cytosol] + Plastoquinol [thylakoid lumen] + 2 Plastocyanin(Cu2+) [thylakoid lumen] → 4 H+ [thylakoid lumen] + Plastoquinone [thylakoid lumen] + 2 Plastocyanin(Cu+) [thylakoid lumen]
   Genes: SGL_RS03465 and SGL_RS04660 and SGL_RS05230 and SGL_RS05235 and SGL_RS05240 and SGL_RS05245 and SGL_RS05250 and SGL_RS05875 and SGL_RS07315 and SGL_RS07320 and SGL_RS07605 and SGL_RS08580 and SGL_RS08585 and SGL_RS08590 and SGL_RS10475 and SGL_RS10620 and SGL_RS12650 and SGL_RS13200 and SGL_RS13205 and SGL_RS13610 and SGL_RS16365 and SGL_RS17175 and SGL_RS17600 and SGL_RS18155

5. Photosystem II
   2 H+ [cytosol] + Plastoquinone [thylakoid lumen] + H2O [thylakoid lumen] + 2 Light [cytosol] → 2 H+ [thylakoid lumen] + Plastoquinol [thylakoid lumen] + 0.5 O2 [thylakoid lumen]
   Genes: SGL_RS01910 and SGL_RS02070 and SGL_RS02635 and SGL_RS02645 and SGL_RS03265 and SGL_RS04440 and SGL_RS04525 and SGL_RS04530 and SGL_RS04535 and SGL_RS04540 and SGL_RS04545 and SGL_RS07325 and SGL_RS07800 and SGL_RS08090 and SGL_RS08200 and SGL_RS08205 and SGL_RS09330 and SGL_RS10440 and SGL_RS11645 and SGL_RS11735 and SGL_RS11935 and SGL_RS12880 and SGL_RS13125 and SGL_RS14050 and SGL_RS14825 and SGL_RS16825 and SGL_RS18130

6. Cytochrome b6/f complex
   2 H+ [cytosol] + 2 Ferricytochrome c6 [thylakoid lumen] + Plastoquinol [thylakoid lumen] → 4 H+ [thylakoid lumen] + 2 Ferrocytochrome c6 [thylakoid lumen] + Plastoquinone [thylakoid lumen]
   Genes: SGL_RS03465 and SGL_RS04660 and SGL_RS05230 and SGL_RS05235 and SGL_RS05240 and SGL_RS05245 and SGL_RS05250 and SGL_RS05875 and SGL_RS07315 and SGL_RS07320 and SGL_RS07605 and SGL_RS08580 and SGL_RS08585 and SGL_RS08590 and SGL_RS10475 and SGL_RS10620 and SGL_RS12650 and SGL_RS13200 and SGL_RS13205 and SGL_RS13610 and SGL_RS16365 and SGL_RS17175 and SGL_RS17600 and SGL_RS18155

7. Photosystem I (ferrocytochrome)
   2 Ferrocytochrome c6 [thylakoid lumen] + 2 Oxidized ferredoxin [cytosol] + 2 Light [cytosol] → 2 Ferricytochrome c6 [thylakoid lumen] + 2 Reduced ferredoxin [cytosol]
   Genes: (SGL_RS02435 and SGL_RS02560 and SGL_RS02600 and SGL_RS03975 and SGL_RS04090 and SGL_RS06050 and SGL_RS06305 and SGL_RS06310 and SGL_RS09805 and SGL_RS09810 and SGL_RS09960 and SGL_RS11240 and SGL_RS12620 and SGL_RS12695 and SGL_RS17820 and SGL_RS17825) or (SGL_RS02435 and SGL_RS02560 and SGL_RS03975 and SGL_RS04090 and SGL_RS06050 and SGL_RS06305 and SGL_RS06310 and SGL_RS09805 and SGL_RS09810 and SGL_RS09960 and SGL_RS11240 and SGL_RS12620 and SGL_RS12695 and SGL_RS17240 and SGL_RS17820 and SGL_RS17825)

Subsystem: Photosynthesis